SRR9220238.asm1 (Gibbons-Lab/2021_microbiome_course_data): Nucleotide Salvage Pathway
Organism: an organism or community that the file does not name
92 reactions and 43 genes.
The model file names no subsystems; reactions are grouped by the subsystem or pathway that their identifiers have in BiGG, VMH, KEGG or MetaCyc, so a group may be only a fragment of its pathway.

- 3 UMP + H2O → Phosphate + Uridine in the periplasm. 3'-nucleotidase (UMP) (periplasm) (EC 3.1.3.6), encoded by k141_19_17.
- 3 CMP + H2O → Cytidine + Phosphate in the periplasm. 3'-nucleotidase (CMP) (periplasm) (EC 3.1.3.6), encoded by k141_19_17.
- 3 AMP + H2O → Adenosine + Phosphate in the periplasm. 3'-nucleotidase (AMP) (periplasm) (EC 3.1.3.6), encoded by k141_19_17.
- Guanosine 3 phosphate + H2O → Guanosine + Phosphate in the periplasm. 3'-nucleotidase (GMP) (periplasm) (EC 3.1.3.6), encoded by k141_19_17.
- AMP + ATP ⇌ 2 ADP in the cytosol. Adenylate kinase (EC 2.7.4.3), encoded by k141_23_101.
- AMP + GTP ⇌ ADP + GDP in the cytosol. Adentylate kinase (GTP) (EC 2.7.4.10, 2.7.4.4), encoded by k141_22_82 or k141_23_101.
- ATP → CAMP + Diphosphate in the cytosol. Adenylate cyclase (EC 4.6.1.1), encoded by k141_23_71.
- CAMP + H2O → AMP + H+ in the cytosol. 3',5'-cyclic-nucleotide phosphodiesterase (EC 3.1.4.17, 3.1.4.53), encoded by k141_23_37.
- Adenosine + ATP → ADP + AMP + H+ in the cytosol. Adenosine kinase (EC 2.7.1.20, 2.7.1.74), encoded by k141_23_101.
- 2 ATP + H+ → P1,P4-Bis(5'-adenosyl) tetraphosphate + Diphosphate in the cytosol. Ap4A synthetase (EC 2.7.7), encoded by k141_23_63.
- P1,P4-Bis(5'-adenosyl) tetraphosphate + H2O → 2 ADP + 2 H+ in the cytosol. Ap4A hydrolase (EC 3.6.1.41), no gene assigned.
- ATP + H2O + H+ → ITP + Ammonium in the cytosol. ATP amine hydrolysis (spontaneous) (EC 3.5.4.17, 3.5.4.18), spontaneous (no gene).
- AMP + ITP ⇌ ADP + IDP in the cytosol. Adentylate kinase (ITP), encoded by k141_23_101.
- H2O + ITP → H+ + IMP + Diphosphate in the cytosol. Nucleoside triphosphate pyrophosphorylase (itp) (EC 3.6.1.-, 3.6.1.8, 3.6.1.9), encoded by k141_22_391 or k141_23_222.
- Cytosine + H2O + H+ → Ammonium + Uracil in the cytosol. Cytosine deaminase (EC 3.5.4.1), encoded by k141_22_119.
- 5,6-dihydrouracil + NAD+ ⇌ H+ + NADH + Uracil in the cytosol. Dihydrouracil dehydrogenase (NAD) (EC 1.3.1.1), encoded by k141_20_69.
- 5-Phospho-alpha-D-ribose 1-diphosphate + Uracil → Diphosphate + UMP in the cytosol. Uracil phosphoribosyltransferase (EC 2.4.2.9), encoded by k141_23_333.
- H2O + UMP → Phosphate + Uridine in the cytosol. 5'-nucleotidase (UMP) (EC 3.1.3.5), encoded by k141_22_88.
- ATP + UMP ⇌ ADP + UDP in the cytosol. UMP kinase (EC 2.7.4.14, 2.7.4.22, 2.7.4.4), encoded by k141_22_436 or k141_22_468 or (k141_22_436 and k141_22_468).
- ATP + CMP ⇌ ADP + CDP in the cytosol. Cytidylate kinase (CMP) (EC 2.7.4.14, 2.7.4.25), encoded by k141_22_436.
- ATP + CDP ⇌ ADP + CTP in the cytosol. Nucleoside-diphosphate kinase (ATP:CDP) (EC 2.7.4.6), encoded by k141_23_101.
- CTP + H2O → CDP + H+ + Phosphate in the cytosol. Nucleoside-triphosphatase (CTP) (EC 3.6.1.15, 3.6.1.5), encoded by k141_23_221.
- CDP + H+ + Phosphoenolpyruvate → CTP + Pyruvate in the cytosol. Pyruvate kinase(4) (EC 2.7.1.40), encoded by k141_22_238.
- CTP + H2O → CMP + H+ + Diphosphate in the cytosol. Nucleoside triphosphate pyrophosphorylase (ctp) (EC 3.6.1.65, 3.6.1.8, 3.6.1.9), encoded by k141_22_391.
- CTP + Reduced thioredoxin → DCTP + H2O + Oxidized thioredoxin in the cytosol. Ribonucleoside triphosphate reductase  CTP (EC 1.17.4.2), encoded by k141_15_253 or k141_4_4 or (k141_15_252 and k141_15_253).
- DCTP + H2O + H+ → DUTP + Ammonium in the cytosol. DCTP deaminase (EC 3.5.4.13), encoded by k141_10_14.
- DUTP + H2O → DUMP + H+ + Diphosphate in the cytosol. DUTP diphosphatase (EC 3.6.1.-, 3.6.1.23, 3.6.1.9), encoded by k141_15_118 or k141_15_37 or k141_22_391 or k141_23_222.
- DUMP + H2O → Deoxyuridine + Phosphate in the cytosol. 5'-nucleotidase (dUMP) (EC 3.1.3.5, 3.1.3.89), encoded by k141_22_88.
- ATP + Deoxyuridine → ADP + DUMP + H+ in the cytosol. Deoxyuridine kinase (ATP:Deoxyuridine) (EC 2.7.1.145, 2.7.1.21), no gene assigned.
- DUMP + 5,10-Methylenetetrahydrofolate → 7,8-Dihydrofolate + DTMP in the cytosol. Thymidylate synthase (EC 2.1.1.45), encoded by k141_23_51.
- ATP + DTMP ⇌ ADP + DTDP in the cytosol. DTMP kinase (EC 2.7.4.12, 2.7.4.13, 2.7.4.9), encoded by k141_23_290.
- ATP + DTDP ⇌ ADP + DTTP in the cytosol. Nucleoside-diphosphate kinase (ATP:dTDP) (EC 2.7.4.6), encoded by k141_23_101.
- DTTP + H2O → DTMP + H+ + Diphosphate in the cytosol. Nucleoside triphosphate pyrophosphorylase (dttp) (EC 3.6.1.19, 3.6.1.9), encoded by k141_15_118 or k141_22_391.
- DTMP + H2O → Phosphate + Thymidine in the cytosol. 5'-nucleotidase (dTMP) (EC 3.1.3.35, 3.1.3.5, 3.1.3.89), encoded by k141_22_88.
- ATP + Thymidine → ADP + DTMP + H+ in the cytosol. Thymidine kinase (ATP:thymidine) (EC 2.7.1.145, 2.7.1.21), encoded by k141_23_290.
- ATP + DUMP ⇌ ADP + DUDP in the cytosol. Uridylate kinase (dUMP) (EC 2.7.4.13, 2.7.4.4, 2.7.4.9), encoded by k141_22_436 or k141_22_468 or k141_23_290.
- ATP + DUDP ⇌ ADP + DUTP in the cytosol. Nucleoside-diphosphate kinase (ATP:dUDP) (EC 2.7.4.6), encoded by k141_23_101.
- ATP + DCDP ⇌ ADP + DCTP in the cytosol. Nucleoside-diphosphate kinase (ATP:dCDP) (EC 2.7.4.6), encoded by k141_23_101.
- DCTP + H2O → DCMP + H+ + Diphosphate in the cytosol. Nucleoside triphosphate pyrophosphorylase (dctp) (EC 3.6.1.12, 3.6.1.65, 3.6.1.9), encoded by k141_15_118 or k141_22_391.
- ATP + DCMP ⇌ ADP + DCDP in the cytosol. Cytidylate kinase (dCMP) (EC 2.7.4.13, 2.7.4.14, 2.7.4.25), encoded by k141_22_436.
- CTP + Flavodoxin (reduced) - obsolete → DCTP + Flavodoxin (oxidized) - obsolete + H2O in the cytosol. Ribonucleoside-triphosphate reductase (CTP) (flavodoxin), encoded by k141_15_253 or (k141_15_252 and k141_15_253).
- CDP + Reduced thioredoxin → DCDP + H2O + Oxidized thioredoxin in the cytosol. Ribonucleoside-diphosphate reductase (CDP) (EC 1.17.4.1), encoded by k141_22_300 or k141_4_4 or (k141_22_300 and k141_22_302).
- CDP + Glutaredoxin (reduced) → DCDP + Glutaredoxin (oxidized) + H2O in the cytosol. Ribonucleoside-diphosphate reductase (CDP) (glutaredoxin), encoded by k141_22_300 and k141_22_302.
- 2 GTP → Cyclic diguanosine monophosphate + 2 Diphosphate in the cytosol. Diguanylate cyclase, encoded by k141_17_43 or k141_22_135 or k141_22_141 or k141_23_172 or k141_23_37.
- GTP + 2 H2O → GMP + 2 H+ + 2 Phosphate in the cytosol. GTP diphosphohydrolase (EC 3.6.1.5), encoded by k141_15_36.
- ATP + GMP ⇌ ADP + GDP in the cytosol. Guanylate kinase (GMP:ATP) (EC 2.7.4.8), encoded by k141_22_82.
- GTP + H2O + H+ → Ammonium + XTP in the cytosol. GTP amine hydrolysis (spontaneous), spontaneous (no gene).
- H2O + XTP → H+ + Diphosphate + Xanthosine 5'-phosphate in the cytosol. Nucleoside triphosphate pyrophosphorylase (xtp) (EC 3.6.1.-, 3.6.1.66), encoded by k141_22_391 or k141_23_222.
- GTP → 3',5'-Cyclic GMP + Diphosphate in the cytosol. Guanylate cyclase (EC 4.6.1.1, 4.6.1.2), encoded by k141_17_43 or k141_22_135 or k141_23_37.
- 3',5'-Cyclic GMP + H2O → GMP + H+ in the cytosol. 3',5'-cyclic-nucleotide phosphodiesterase (EC 3.1.4.17, 3.1.4.35), encoded by k141_17_43 or k141_23_37.
- Guanine + H2O + H+ → Ammonium + Xanthine in the cytosol. Guanine deaminase (EC 3.5.4.3), encoded by k141_10_11.
- 5-Phospho-alpha-D-ribose 1-diphosphate + Xanthine → Diphosphate + Xanthosine 5'-phosphate in the cytosol. Xanthine phosphoribosyltransferase (EC 2.4.2.22, 2.4.2.8), encoded by k141_22_256 or k141_23_30.
- Guanine + 5-Phospho-alpha-D-ribose 1-diphosphate → GMP + Diphosphate in the cytosol. Guanine phosphoribosyltransferase (EC 2.4.2.22, 2.4.2.7, 2.4.2.8), encoded by k141_22_444 or k141_23_30.
- H2O + Inosine → Hypoxanthine + D-Ribose in the cytosol. Inosine hydrolase (EC 3.2.2.1, 3.2.2.2, 3.2.2.8), encoded by k141_16_28 or k141_22_59.
- Hypoxanthine + 5-Phospho-alpha-D-ribose 1-diphosphate → IMP + Diphosphate in the cytosol. Hypoxanthine phosphoribosyltransferase (Hypoxanthine) (EC 2.4.2.8), encoded by k141_23_30.
- Inosine + Phosphate ⇌ Hypoxanthine + Alpha-D-Ribose 1-phosphate in the cytosol. Purine-nucleoside phosphorylase (Inosine) (EC 2.4.2.1, 2.4.2.15), no gene assigned.
- Deoxyinosine + Phosphate ⇌ 2-Deoxy-D-ribose 1-phosphate + Hypoxanthine in the cytosol. Purine-nucleoside phosphorylase (Deoxyinosine) (EC 2.4.2.1, 2.4.2.4), no gene assigned.
- Adenosine + Phosphate ⇌ Adenine + Alpha-D-Ribose 1-phosphate in the cytosol. Purine-nucleoside phosphorylase (Adenosine) (EC 2.4.2.1), encoded by k141_23_174.
- Adenine + 5-Phospho-alpha-D-ribose 1-diphosphate → AMP + Diphosphate in the cytosol. Adenine phosphoribosyltransferase (EC 2.4.2.7, 2.4.2.8), encoded by k141_22_444 or k141_23_30.
- 5-Phosphoguanylyl(3->5)guanosine + H2O → 2 GMP + H+ in the cytosol. Linear diguanylate phosphodiesterase, encoded by k141_17_43.
- ATP + GDP ⇌ ADP + GTP in the cytosol. Nucleoside-diphosphate kinase (ATP:GDP) (EC 2.7.4.6), encoded by k141_23_101.
- ATP + UDP ⇌ ADP + UTP in the cytosol. Nucleoside-diphosphate kinase (ATP:UDP) (EC 2.7.4.6), encoded by k141_23_101.
- H2O + UTP → H+ + Diphosphate + UMP in the cytosol. Nucleoside triphosphate pyrophosphorylase (utp) (EC 3.6.1.8, 3.6.1.9), encoded by k141_22_391 or k141_23_222.
- Reduced thioredoxin + UTP → DUTP + H2O + Oxidized thioredoxin in the cytosol. Ribonucleoside triphosphate reductase  UTP (EC 1.17.4.2), encoded by k141_15_253 or k141_4_4 or (k141_15_252 and k141_15_253).
- Flavodoxin (reduced) - obsolete + UTP → DUTP + Flavodoxin (oxidized) - obsolete + H2O in the cytosol. Ribonucleoside-triphosphate reductase (UTP) (flavodoxin), encoded by k141_15_253 or (k141_15_252 and k141_15_253).
- ATP + H+ + Nicotinate D-ribonucleotide ⇌ Deamino-NAD+ + Diphosphate in the cytosol. Nicotinate-nucleotide adenylyltransferase (EC 2.7.7.1, 2.7.7.18), encoded by k141_22_476.
- H2O + UMP → Phosphate + Uridine in the periplasm. 5'-nucleotidase (UMP) (EC 3.1.3.5), encoded by k141_19_17.
- GTP + H2O → GDP + H+ + Phosphate in the cytosol. Nucleoside-triphosphatase (GTP) (EC 3.6.1.15, 3.6.1.5, 3.6.5.1, 3.6.5.2, 3.6.5.3, 3.6.5.4, 3.6.5.5, 3.6.5.6), encoded by k141_15_146 or k141_22_75 or k141_23_91 or (k141_22_75 and k141_22_76).
- GTP + H2O → GMP + H+ + Diphosphate in the cytosol. Nucleoside triphosphate pyrophosphorylase (gtp) (EC 3.6.1.-, 3.6.1.8, 3.6.1.9), encoded by k141_22_300 or k141_22_391 or k141_23_222.
- ATP + H2O → AMP + H+ + Diphosphate in the cytosol. Nucleoside triphosphate pyrophosphorylase (atp) (EC 3.6.1.8, 3.6.1.9), encoded by k141_22_391.
- H+ + Phosphoenolpyruvate + UDP → Pyruvate + UTP in the cytosol. Pyruvate kinase(2) (EC 2.7.1.40), encoded by k141_22_238.
- GDP + H+ + Phosphoenolpyruvate → GTP + Pyruvate in the cytosol. Pyruvate kinase(3) (EC 2.7.1.40), encoded by k141_22_238.
- ADP + Reduced thioredoxin → DADP + H2O + Oxidized thioredoxin in the cytosol. Ribonucleoside-diphosphate reductase (ADP) (EC 1.17.4.1), encoded by k141_22_300 or k141_4_4 or (k141_22_300 and k141_22_302).
- ATP + DAMP ⇌ ADP + DADP in the cytosol. Deoxyadenylate kinase (EC 2.7.4.11, 2.7.4.13, 2.7.4.3), encoded by k141_23_101.
- ATP + DADP ⇌ ADP + DATP in the cytosol. Nucleoside-diphosphate kinase (ATP:dADP) (EC 2.7.4.6), encoded by k141_23_101.
- DATP + H2O + H+ → DITP(4-) + Ammonium in the cytosol. DATP amine hydrolysis (spontaneous), spontaneous (no gene).
- DITP(4-) + H2O → DIMP C10H12N4O7P + H+ + Diphosphate in the cytosol. Nucleoside triphosphate pyrophosphorylase (ditp) (EC 3.6.1.-, 3.6.1.66), encoded by k141_22_391 or k141_23_222.
- DIMP C10H12N4O7P + H2O → Deoxyinosine + Phosphate in the cytosol. 5'-nucleotidase (dIMP), no gene assigned.
- DATP + H2O → DAMP + H+ + Diphosphate in the cytosol. Nucleoside triphosphate pyrophosphorylase (datp) (EC 3.6.1.19, 3.6.1.9), encoded by k141_22_391.
- ADP + Glutaredoxin (reduced) → DADP + Glutaredoxin (oxidized) + H2O in the cytosol. Ribonucleoside-diphosphate reductase (ADP) (glutaredoxin), encoded by k141_22_300 and k141_22_302.
- GDP + Reduced thioredoxin → DGDP + H2O + Oxidized thioredoxin in the cytosol. Ribonucleoside-diphosphate reductase (GDP) (EC 1.17.4.1), encoded by k141_22_300 or k141_4_4 or (k141_22_300 and k141_22_302).
- ATP + DGMP ⇌ ADP + DGDP in the cytosol. Deoxyguanylate kinase (dGMP:ATP) (EC 2.7.4.12, 2.7.4.13, 2.7.4.8), encoded by k141_22_82.
- ATP + DGDP ⇌ ADP + DGTP in the cytosol. Nucleoside-diphosphate kinase (ATP:dGDP) (EC 2.7.4.6), encoded by k141_23_101.
- DGTP + H2O → DGMP + H+ + Diphosphate in the cytosol. Nucleoside triphosphate pyrophosphorylase (dgtp) (EC 3.6.1.-, 3.6.1.19, 3.6.1.9), encoded by k141_22_391 or k141_23_222.
- GDP + Glutaredoxin (reduced) → DGDP + Glutaredoxin (oxidized) + H2O in the cytosol. Ribonucleoside-diphosphate reductase (GDP) (glutaredoxin), encoded by k141_22_300 and k141_22_302.
- Reduced thioredoxin + UDP → DUDP + H2O + Oxidized thioredoxin in the cytosol. Ribonucleoside-diphosphate reductase (UDP) (EC 1.17.4.1), encoded by k141_22_300 or k141_22_391 or k141_4_4 or (k141_22_300 and k141_22_302).
- Glutaredoxin (reduced) + UDP → DUDP + Glutaredoxin (oxidized) + H2O in the cytosol. Ribonucleoside-diphosphate reductase (UDP) (glutaredoxin), encoded by k141_22_300 and k141_22_302.
- ATP + Reduced thioredoxin → DATP + H2O + Oxidized thioredoxin in the cytosol. Ribonucleoside triphosphate reductase  ATP (EC 1.17.4.2), encoded by k141_15_253 or k141_4_4 or (k141_15_252 and k141_15_253).
- ATP + Flavodoxin (reduced) - obsolete → DATP + Flavodoxin (oxidized) - obsolete + H2O in the cytosol. Ribonucleoside-triphosphate reductase (ATP) (flavodoxin), encoded by k141_15_253 or (k141_15_252 and k141_15_253).
- GTP + Reduced thioredoxin → DGTP + H2O + Oxidized thioredoxin in the cytosol. Ribonucleoside triphosphate reductase  GTP (EC 1.17.4.2), encoded by k141_15_253 or k141_4_4 or (k141_15_252 and k141_15_253).
- Flavodoxin (reduced) - obsolete + GTP → DGTP + Flavodoxin (oxidized) - obsolete + H2O in the cytosol. Ribonucleoside-triphosphate reductase (GTP) (flavodoxin), encoded by k141_15_253 or (k141_15_252 and k141_15_253).
- H2O + Xanthosine → D-Ribose + Xanthine in the cytosol. Xanthosine hydrolase (EC 3.2.2.1), encoded by k141_22_59.